One subsystem of GCA_002222615.2 (dienerlab/2026_strain_course), a genome-scale metabolic model of an organism or community that the file does not name: 59 reactions and 8 genes.

1. 6-Carboxyhexanoyl-CoA:L-alanine C-carboxyhexanoyltransferase (decarboxylating), EC 2.3.1.47
   H+ + L-Alanine + Pimeloyl-CoA -> CO2 + CoA + 8-Amino-7-oxononanoate  (cytosol)
   Genes: CP022412_2_2671 or CP022412_2_2968 or CP022412_2_3053
   KEGG R03210; MetaNetX MNXR95854

2. Dodecanoyl-[acyl-carrier protein]:malonyl-CoA C-acyltransferase(decarboxylating, oxoacyl- and enoyl-reducing), EC 2.3.1.85, 2.3.1.86
   H+ + NADH + (2E)-Dodecenoyl-[acp] -> NAD + Dodecanoyl-ACP  (cytosol)
   Genes: CP022412_2_1114 or CP022412_2_3154 or CP022412_2_421 or CP022412_2_980
   KEGG R04724; MetaNetX MNXR109080

3. (3R)-3-Hydroxybutanoyl-[acyl-carrier-protein] hydro-lyase, EC 4.2.1.59
   (R)-3-Hydroxybutanoyl-[acyl-carrier protein] -> H2O + But-2-enoyl-[acyl-carrier protein]  (cytosol)
   Genes: CP022412_2_1436
   KEGG R04428; MetaNetX MNXR94886

4. Butyryl-[acyl-carrier protein]:malonyl-CoA C-acyltransferase(decarboxylating, oxoacyl- and enoyl-reducing), EC 2.3.1.85, 2.3.1.86
   H+ + NADH + But-2-enoyl-[acyl-carrier protein] -> NAD + Butyryl-ACP  (cytosol)
   Genes: CP022412_2_1114 or CP022412_2_3154 or CP022412_2_421 or CP022412_2_980
   KEGG R04429; MetaNetX MNXR108883

5. 3-hydroxyacyl-[acyl-carrier-protein] dehydratase (n-C4:0), EC 4.2.1.59
   (R)-3-Hydroxyacyl-[acyl-carrier protein] <-> H2O + But-2-enoyl-[acyl-carrier protein]  (cytosol)
   Genes: CP022412_2_1436

6. (3R)-3-Hydroxybutanoyl-[acyl-carrier-protein] hydro-lyase, EC 2.3.1.85, 2.3.1.86
   D-3-Hydroxyhexanoyl-[acp] <-> H2O + (2E)-Hexenoyl-[acp]  (cytosol)
   Genes: CP022412_2_1114 or CP022412_2_1436 or CP022412_2_421 or CP022412_2_980
   KEGG R04954; MetaNetX MNXR94887

7. Hexanoyl-[acyl-carrier protein]:malonyl-CoA C-acyltransferase(decarboxylating, oxoacyl- and enoyl-reducing), EC 2.3.1.85, 2.3.1.86
   H+ + NADH + (2E)-Hexenoyl-[acp] -> NAD + Hexanoyl-ACP  (cytosol)
   Genes: CP022412_2_1114 or CP022412_2_3154 or CP022412_2_421 or CP022412_2_980
   KEGG R04955; MetaNetX MNXR109246

8. (3R)-3-Hydroxypalmitoyl-[acyl-carrier-protein] hydro-lyase, EC 2.3.1.85, 2.3.1.86
   R-3-hydroxypalmitoyl-acyl-carrierprotein- <-> H2O + (2E)-Hexadecenoyl-[acp]  (cytosol)
   Genes: CP022412_2_1114 or CP022412_2_1436 or CP022412_2_421 or CP022412_2_980
   KEGG R04544; MetaNetX MNXR94881

9. Hexadecanoyl-[acyl-carrier protein]:malonyl-CoA C-acyltransferase(decarboxylating, oxoacyl- and enoyl-reducing), EC 2.3.1.85, 2.3.1.86
   H+ + NADH + (2E)-Hexadecenoyl-[acp] -> NAD + hexadecanoyl-acp  (cytosol)
   Genes: CP022412_2_1114 or CP022412_2_3154 or CP022412_2_421 or CP022412_2_980
   KEGG R04969; MetaNetX MNXR109258

10. trans hexadecenoyl-[acp] reductase, EC 1.3.1.9
   H+ + NADH + (2E)-Hexadecenoyl-[acp] -> NAD + Palmitoyl-ACP  (cytosol)
   Genes: CP022412_2_3154

11. (3R)-3-Hydroxybutanoyl-[acyl-carrier-protein] hydro-lyase, EC 2.3.1.85, 2.3.1.86
   (R)-3-Hydroxyoctanoyl-[acyl-carrier protein] -> H2O + (2E)-Octenoyl-[acp]  (cytosol)
   Genes: CP022412_2_1114 or CP022412_2_1436 or CP022412_2_421 or CP022412_2_980
   KEGG R04537; MetaNetX MNXR94888

12. Octanoyl-[acyl-carrier protein]:malonyl-CoA C-acyltransferase(decarboxylating, oxoacyl- and enoyl-reducing), EC 2.3.1.85, 2.3.1.86
   H+ + NADH + (2E)-Octenoyl-[acp] -> NAD + Octanoyl-ACP  (cytosol)
   Genes: CP022412_2_1114 or CP022412_2_3154 or CP022412_2_421 or CP022412_2_980
   KEGG R04958; MetaNetX MNXR109249

13. (3R)-3-Hydroxypalmitoyl-[acyl-carrier-protein] hydro-lyase, EC 2.3.1.85, 2.3.1.86
   HMA <-> H2O + (2E)-Tetradecenoyl-[acp]  (cytosol)
   Genes: CP022412_2_1114 or CP022412_2_1436 or CP022412_2_421 or CP022412_2_980
   KEGG R04568; MetaNetX MNXR94879

14. Tetradecanoyl-[acyl-carrier protein]:malonyl-CoA C-acyltransferase(decarboxylating, oxoacyl- and enoyl-reducing), EC 2.3.1.85, 2.3.1.86
   H+ + NADH + (2E)-Tetradecenoyl-[acp] -> NAD + Myristoyl-ACP  (cytosol)
   Genes: CP022412_2_1114 or CP022412_2_3154 or CP022412_2_421 or CP022412_2_980
   KEGG R04966; MetaNetX MNXR109255

15. (3R)-3-Hydroxypalmitoyl-[acyl-carrier-protein]:NADP+ oxidoreductase, EC 2.3.1.85, 2.3.1.86
   NADP + R-3-hydroxypalmitoyl-acyl-carrierprotein- <-> H+ + NADPH + 3-oxohexadecanoyl-acp  (cytosol)
   Genes: CP022412_2_1114 or CP022412_2_421 or CP022412_2_980
   KEGG R04543; MetaNetX MNXR94946

16. (3R)-3-Hydroxyhexanoyl-[acyl-carrier-protein]:NADP+ oxidoreductase, EC 2.3.1.85, 2.3.1.86
   NADP + D-3-Hydroxyhexanoyl-[acp] <-> H+ + NADPH + 3-Oxohexanoyl-[acp]  (cytosol)
   Genes: CP022412_2_1114 or CP022412_2_421 or CP022412_2_980
   KEGG R04953; MetaNetX MNXR94952

17. (3R)-3-Hydroxydecanoyl-[acyl-carrier-protein]:NADP+ oxidoreductase, EC 2.3.1.85, 2.3.1.86
   H+ + NADPH + 3-oxodecanoyl-acp -> NADP + (R)-3-Hydroxydecanoyl-[acyl-carrier protein]  (cytosol)
   Genes: CP022412_2_1114 or CP022412_2_421 or CP022412_2_980
   KEGG R04534; MetaNetX MNXR94941

18. (3R)-3-Hydroxybutanoyl-[acyl-carrier-protein] hydro-lyase, EC 2.3.1.85, 2.3.1.86
   (R)-3-Hydroxydecanoyl-[acyl-carrier protein] <-> H2O + (2E)-Decenoyl-[acp]  (cytosol)
   Genes: CP022412_2_1114 or CP022412_2_1436 or CP022412_2_421 or CP022412_2_980
   KEGG R04535; MetaNetX MNXR94876

19. Decanoyl-[acyl-carrier protein]:malonyl-CoA C-acyltransferase(decarboxylating, oxoacyl- and enoyl-reducing), EC 2.3.1.85, 2.3.1.86
   H+ + NADH + (2E)-Decenoyl-[acp] -> NAD + Decanoyl-ACP  (cytosol)
   Genes: CP022412_2_1114 or CP022412_2_3154 or CP022412_2_421 or CP022412_2_980
   KEGG R04961; MetaNetX MNXR109252

20. (3R)-3-Hydroxybutanoyl-[acyl-carrier protein]:NADP+ oxidoreductase, EC 2.3.1.85, 2.3.1.86
   NADP + (R)-3-Hydroxybutanoyl-[acyl-carrier protein] <-> H+ + NADPH + Acetoacetyl-ACP  (cytosol)
   Genes: CP022412_2_1114 or CP022412_2_421 or CP022412_2_980
   KEGG R04533; MetaNetX MNXR94951

21. (3R)-3-Hydroxydodecanoyl-[acyl-carrier-protein]:NADP+ oxidoreductase, EC 2.3.1.85, 2.3.1.86
   NADP + D-3-Hydroxydodecanoyl-[acp] <-> H+ + NADPH + 3-oxododecanoyl-acp  (cytosol)
   Genes: CP022412_2_1114 or CP022412_2_421 or CP022412_2_980
   KEGG R04964; MetaNetX MNXR94942

22. (3R)-3-Hydroxyoctanoyl-[acyl-carrier-protein]:NADP+ oxidoreductase, EC 2.3.1.85, 2.3.1.86
   NADP + (R)-3-Hydroxyoctanoyl-[acyl-carrier protein] <-> H+ + NADPH + 3-oxooctanoyl-acp  (cytosol)
   Genes: CP022412_2_1114 or CP022412_2_421 or CP022412_2_980
   KEGG R04536; MetaNetX MNXR94953

23. (3R)-3-Hydroxytetradecanoyl-[acyl-carrier-protein]:NADP+ oxidoreductase, EC 2.3.1.85, 2.3.1.86
   NADP + HMA <-> H+ + NADPH + 3-oxotetradecanoyl-acp  (cytosol)
   Genes: CP022412_2_1114 or CP022412_2_421 or CP022412_2_980
   KEGG R04566; MetaNetX MNXR94944

24. 4-methyl-3-oxo-hexanoyl-ACP:NADP+ oxidoreductase, EC 1.1.1.100
   H+ + NADPH + 4-methyl-3-oxo-hexanoyl-ACP <-> NADP + 4-methyl-3-hydroxy-hexanoyl-ACP  (cytosol)

25. 6-methyl-3-oxo-octanoyl-ACP:NADP+ oxidoreductase, EC 1.1.1.100
   H+ + NADPH + 6-methyl-3-oxo-octanoyl-ACP <-> NADP + 6-methyl-3-hydroxy-octanoyl-ACP  (cytosol)

26. 8-methyl-3-oxo-decanoyl-ACP:NADP+ oxidoreductase, EC 1.1.1.100
   H+ + NADPH + 8-methyl-3-oxo-decanoyl-ACP <-> NADP + 8-methyl-3-hydroxy-decanoyl-ACP  (cytosol)

27. 10-methyl-3-oxo-dodecanoyl-ACP:NADP+ oxidoreductase, EC 1.1.1.100
   H+ + NADPH + 10-methyl-3-oxo-dodecanoyl-ACP <-> NADP + 10-methyl-3-hydroxy-dodecanoyl-ACP  (cytosol)

28. 12-methyl-3-oxo-tetra-decanoyl-ACP:NADP+ oxidoreductase, EC 1.1.1.100
   H+ + NADPH + 12-methyl-3-oxo-tetra-decanoyl-ACP <-> NADP + 12-methyl-3-hydroxy-tetra-decanoyl-ACP  (cytosol)

29. 14-methyl-3-oxo-hexa-decanoyl-ACP:NADP+ oxidoreductase, EC 1.1.1.100
   H+ + NADPH + 14-methyl-3-oxo-hexa-decanoyl-ACP <-> NADP + 14-methyl-3-hydroxy-hexa-decanoyl-ACP  (cytosol)

30. 5-methyl-3-oxo-hexanoyl-ACP:NADP+ oxidoreductase, EC 1.1.1.100
   H+ + NADPH + 5-methyl-3-oxo-hexanoyl-ACP <-> NADP + 5-methyl-3-hydroxy-hexanoyl-ACP  (cytosol)

31. 7-methyl-3-oxo-octanoyl-ACP:NADP+ oxidoreductase, EC 1.1.1.100
   H+ + NADPH + 7-methyl-3-oxo-octanoyl-ACP <-> NADP + 7-methyl-3-hydroxy-octanoyl-ACP  (cytosol)

32. 9-methyl-3-oxo-decanoyl-ACP:NADP+ oxidoreductase, EC 1.1.1.100
   H+ + NADPH + 9-methyl-3-oxo-decanoyl-ACP <-> NADP + 9-methyl-3-hydroxy-decanoyl-ACP  (cytosol)

33. 11-methyl-3-oxo-dodecanoyl-ACP:NADP+ oxidoreductase, EC 1.1.1.100
   H+ + NADPH + 11-methyl-3-oxo-dodecanoyl-ACP <-> NADP + 11-methyl-3-hydroxy-dodecanoyl-ACP  (cytosol)

34. 13-methyl-3-oxo-tetra-decanoyl-ACP:NADP+ oxidoreductase, EC 1.1.1.100
   H+ + NADPH + 13-methyl-3-oxo-tetra-decanoyl-ACP <-> NADP + 13-methyl-3-hydroxy-tetra-decanoyl-ACP  (cytosol)

35. 15-methyl-3-oxo-hexa-decanoyl-ACP:NADP+ oxidoreductase, EC 1.1.1.100
   H+ + NADPH + 15-methyl-3-oxo-hexa-decanoyl-ACP <-> NADP + 15-methyl-3-hydroxy-hexa-decanoyl-ACP  (cytosol)

36. 4-methyl-3-oxo-pentanoyl-ACP:NADP+ oxidoreductase, EC 1.1.1.100
   H+ + NADPH + 4-methyl-3-oxo-pentanoyl-ACP <-> NADP + 4-methyl-3-hydroxy-pentanoyl-ACP  (cytosol)

37. 6-methyl-3-oxo-heptanoyl-ACP:NADP+ oxidoreductase, EC 1.1.1.100
   H+ + NADPH + 6-methyl-3-oxo-heptanoyl-ACP <-> NADP + 6-methyl-3-hydroxy-heptanoyl-ACP  (cytosol)

38. 8-methyl-3-oxo-nonanoyl-ACP:NADP+ oxidoreductase, EC 1.1.1.100
   H+ + NADPH + 8-methyl-3-oxo-nonanoyl-ACP <-> NADP + 8-methyl-3-hydroxy-nonanoyl-ACP  (cytosol)

39. 10-methyl-3-oxo-undecanoyl-ACP:NADP+ oxidoreductase, EC 1.1.1.100
   H+ + NADPH + 10-methyl-3-oxo-undecanoyl-ACP <-> NADP + 10-methyl-3-hydroxy-undecanoyl-ACP  (cytosol)

40. 12-methyl-3-oxo-tridecanoyl-ACP:NADP+ oxidoreductase, EC 1.1.1.100
   H+ + NADPH + 12-methyl-3-oxo-tridecanoyl-ACP <-> NADP + 12-methyl-3-hydroxy-tridecanoyl-ACP  (cytosol)

41. 14-methyl-3-oxo-pentadecanoyl-ACP:NADP+ oxidoreductase, EC 1.1.1.100
   H+ + NADPH + 14-methyl-3-oxo-pentadecanoyl-ACP <-> NADP + 14-methyl-3-hydroxy-pentadecanoyl-ACP  (cytosol)

42. 3-Hydroxyoctodecanoyl-ACP:NADP+ oxidoreductase, EC 1.1.1.100
   H+ + NADPH + 3-Oxooctodecanoyl-ACP <-> NADP + 3-Hydroxyoctodecanoyl-ACP  (cytosol)

43. acyl-[acyl-carrier-protein]:NAD+ oxidoreductase, EC 1.3.1.9
   H+ + NADH + trans-2,3-Dehydroacyl-[acyl-carrier protein] -> NAD + Acyl-[acyl-carrier protein]  (cytosol)
   Genes: CP022412_2_3154
   KEGG R01403; MetaNetX MNXR106970

44. (3R)-3-Hydroxypalmitoyl-[acyl-carrier protein] hydro-lyase, EC 4.2.1.59
   R-3-hydroxypalmitoyl-acyl-carrierprotein- <-> H2O + 2-Hexadecenoyl-[acyl-carrier protein]  (cytosol)
   Genes: CP022412_2_1436

45. rxn07579, EC 1.3.1.9
   H+ + NADH + (2E)-Octadecenoyl-[acp] -> NAD + Stearoyl-[acyl-carrier protein]  (cytosol)
   Genes: CP022412_2_3154
   KEGG R07765; MetaNetX MNXR111353

46. 3-oxoacyl-[acyl-carrier-protein] reductase (n-C12:1), EC 1.1.1.100
   H+ + NADPH + 3-oxo-cis-dodec-5-enoyl-[acyl-carrier protein] <-> NADP + (R)-3-hydroxy-cis-dodec-5-enoyl-[acyl-carrier protein]  (cytosol)

47. 3-hydroxyacyl-[acyl-carrier-protein] dehydratase (n-C12:1), EC 4.2.1.59
   (R)-3-hydroxy-cis-dodec-5-enoyl-[acyl-carrier protein] -> H2O + trans-3-cis-5-dodecenoyl-[acyl-carrier protein]  (cytosol)
   Genes: CP022412_2_1436

48. enoyl-[acyl-carrier-protein] reductase (NADH) (n-C12:1), EC 1.3.1.9
   H+ + NADH + trans-3-cis-5-dodecenoyl-[acyl-carrier protein] <-> NAD + cis-dodec-5-enoyl-[acyl-carrier protein]  (cytosol)
   Genes: CP022412_2_3154

49. 3-oxoacyl-[acyl-carrier-protein] reductase (n-C14:1), EC 1.1.1.100
   H+ + NADPH + 3-oxo-cis-myristol-7-eoyl-[acyl-carrier protein] <-> NADP + (R)-3-hydroxy-cis-myristol-7-eoyl-[acyl-carrier protein]  (cytosol)

50. 3-hydroxyacyl-[acyl-carrier-protein] dehydratase (n-C14:1), EC 4.2.1.59
   (R)-3-hydroxy-cis-myristol-7-eoyl-[acyl-carrier protein] -> H2O + trans-3-cis-7-myristoleoyl-[acyl-carrier protein]  (cytosol)
   Genes: CP022412_2_1436

51. enoyl-[acyl-carrier-protein] reductase (NADH) (n-C14:1), EC 1.3.1.9
   H+ + NADH + trans-3-cis-7-myristoleoyl-[acyl-carrier protein] <-> NAD + Tetradecenoyl-ACP  (cytosol)
   Genes: CP022412_2_3154

52. 3-oxoacyl-[acyl-carrier-protein] reductase (n-C16:1), EC 1.1.1.100
   H+ + NADPH + 3-oxo-cis-palm-9-eoyl-[acyl-carrier protein] <-> NADP + (R)-3-hydroxy-cis-palm-9-eoyl-[acyl-carrier protein]  (cytosol)

53. 3-hydroxyacyl-[acyl-carrier-protein] dehydratase (n-C16:1), EC 4.2.1.59
   (R)-3-hydroxy-cis-palm-9-eoyl-[acyl-carrier protein] -> H2O + trans-3-cis-9-palmitoleoyl-[acyl-carrier protein]  (cytosol)
   Genes: CP022412_2_1436

54. enoyl-[acyl-carrier-protein] reductase (NADH) (n-C16:1), EC 1.3.1.9
   H+ + NADH + trans-3-cis-9-palmitoleoyl-[acyl-carrier protein] <-> NAD + Hexadecenoyl-ACP  (cytosol)
   Genes: CP022412_2_3154

55. 3-oxoacyl-[acyl-carrier-protein] reductase (n-C18:0), EC 1.1.1.100
   H+ + NADPH + 3-Oxooctadecanoyl-[acyl-carrier protein] <-> NADP + R-3-Hydroxyoctadecanoyl-acyl-carrierprotein-  (cytosol)

56. 3-hydroxyacyl-[acyl-carrier-protein] dehydratase (n-C18:0), EC 4.2.1.59
   R-3-Hydroxyoctadecanoyl-acyl-carrierprotein- -> H2O + trans-octadec-2-enoyl-[acyl-carrier protein]  (cytosol)
   Genes: CP022412_2_1436
   KEGG R07764; MetaNetX MNXR94883

57. 3-oxoacyl-[acyl-carrier-protein] reductase (n-C18:1), EC 1.1.1.100
   H+ + NADPH + 3-oxo-cis-vacc-11-enoyl-[acyl-carrier protein] <-> NADP + (R)-3-hydroxy-cis-vacc-11-enoyl-[acyl-carrier protein]  (cytosol)

58. 3-hydroxyacyl-[acyl-carrier-protein] dehydratase (n-C18:1), EC 4.2.1.59
   (R)-3-hydroxy-cis-vacc-11-enoyl-[acyl-carrier protein] -> H2O + trans-3-cis-11-vacceoyl-[acyl-carrier protein]  (cytosol)
   Genes: CP022412_2_1436

59. enoyl-[acyl-carrier-protein] reductase (NADH) (n-C18:1), EC 1.3.1.9
   H+ + NADH + trans-3-cis-11-vacceoyl-[acyl-carrier protein] <-> NAD + Octadecenoyl-ACP  (cytosol)
   Genes: CP022412_2_3154

Genes: CP022412_2_2671, CP022412_2_2968, CP022412_2_3053, CP022412_2_1114, CP022412_2_3154, CP022412_2_421, CP022412_2_980, CP022412_2_1436

Subsystem: 8-amino-7-oxononanoate biosynthesis IV